Lipid phosphate phosphohydrolase 2 (gene PPAP2C, UniProt O43688, HMDBP00231, locus 19p13); also called PAP-2c, PAP2-G, PAP2-gamma, PAP2c, Phosphatidate phosphohydrolase type 2c, Phosphatidic acid phosphatase 2c (part 11 of 13)

Organism: Homo sapiens

Associated metabolites
PA(22:6(4Z,7Z,10Z,13Z,16Z,19Z)/20:4(5Z,8Z,11Z,13E)+=O(15)); PA(22:6(4Z,7Z,10Z,13Z,16Z,19Z)/20:4(5Z,8Z,11Z,13E)-OH(15S)); PA(22:6(4Z,7Z,10Z,13Z,16Z,19Z)/20:4(5Z,8Z,11Z,14Z)); PA(22:6(4Z,7Z,10Z,13Z,16Z,19Z)/20:4(5Z,8Z,11Z,14Z)-OH(16R)); PA(22:6(4Z,7Z,10Z,13Z,16Z,19Z)/20:4(5Z,8Z,11Z,14Z)-OH(17)); PA(22:6(4Z,7Z,10Z,13Z,16Z,19Z)/20:4(5Z,8Z,11Z,14Z)-OH(18R)); PA(22:6(4Z,7Z,10Z,13Z,16Z,19Z)/20:4(5Z,8Z,11Z,14Z)-OH(19S)); PA(22:6(4Z,7Z,10Z,13Z,16Z,19Z)/20:4(5Z,8Z,11Z,14Z)-OH(20)); PA(22:6(4Z,7Z,10Z,13Z,16Z,19Z)/20:4(6E,8Z,11Z,13E)-2OH(5S,15S)); PA(22:6(4Z,7Z,10Z,13Z,16Z,19Z)/20:4(6E,8Z,11Z,14Z)+=O(5)); PA(22:6(4Z,7Z,10Z,13Z,16Z,19Z)/20:4(6E,8Z,11Z,14Z)-OH(5S)); PA(22:6(4Z,7Z,10Z,13Z,16Z,19Z)/20:4(6Z,8E,10E,14Z)-2OH(5S,12R)); PA(22:6(4Z,7Z,10Z,13Z,16Z,19Z)/20:4(7E,9E,11Z,13E)-3OH(5S,6R,15S)); PA(22:6(4Z,7Z,10Z,13Z,16Z,19Z)/20:4(8Z,11Z,14Z,17Z)); PA(22:6(4Z,7Z,10Z,13Z,16Z,19Z)/20:4(8Z,11Z,14Z,17Z)-2OH(5S,6R)); PA(22:6(4Z,7Z,10Z,13Z,16Z,19Z)/20:5(5Z,8Z,10E,14Z,17Z)-OH(12)); PA(22:6(4Z,7Z,10Z,13Z,16Z,19Z)/20:5(5Z,8Z,11Z,14Z,16E)-OH(18)); PA(22:6(4Z,7Z,10Z,13Z,16Z,19Z)/20:5(5Z,8Z,11Z,14Z,16E)-OH(18R)); PA(22:6(4Z,7Z,10Z,13Z,16Z,19Z)/20:5(5Z,8Z,11Z,14Z,17Z)); PA(22:6(4Z,7Z,10Z,13Z,16Z,19Z)/20:5(6E,8Z,11Z,14Z,17Z)-OH(5)); PA(22:6(4Z,7Z,10Z,13Z,16Z,19Z)/20:5(7Z,9Z,11E,13E,17Z)-3OH(5,6,15)); PA(22:6(4Z,7Z,10Z,13Z,16Z,19Z)/22:0); PA(22:6(4Z,7Z,10Z,13Z,16Z,19Z)/22:1(13Z)); PA(22:6(4Z,7Z,10Z,13Z,16Z,19Z)/22:2(13Z,16Z)); PA(22:6(4Z,7Z,10Z,13Z,16Z,19Z)/22:4(7Z,10Z,13Z,16Z)); PA(22:6(4Z,7Z,10Z,13Z,16Z,19Z)/22:5(4Z,7Z,10Z,13Z,16Z)); PA(22:6(4Z,7Z,10Z,13Z,16Z,19Z)/22:5(4Z,7Z,10Z,13Z,19Z)-O(16,17)); PA(22:6(4Z,7Z,10Z,13Z,16Z,19Z)/22:5(7Z,10Z,13Z,16Z,19Z)); PA(22:6(4Z,7Z,10Z,13Z,16Z,19Z)/22:6(4Z,7Z,10Z,12E,16Z,19Z)-OH(14)); PA(22:6(4Z,7Z,10Z,13Z,16Z,19Z)/22:6(4Z,7Z,10Z,13E,15E,19Z)-OH(17)); PA(22:6(4Z,7Z,10Z,13Z,16Z,19Z)/22:6(4Z,7Z,10Z,13Z,16Z,19Z)); PA(22:6(4Z,7Z,10Z,13Z,16Z,19Z)/22:6(4Z,7Z,11E,13Z,15E,19Z)-2OH(10S,17)); PA(22:6(4Z,7Z,10Z,13Z,16Z,19Z)/22:6(4Z,8Z,10Z,13Z,16Z,19Z)-OH(7)); PA(22:6(4Z,7Z,10Z,13Z,16Z,19Z)/22:6(5Z,7Z,10Z,13Z,16Z,19Z)-OH(4)); PA(22:6(4Z,7Z,10Z,13Z,16Z,19Z)/22:6(5Z,8E,10Z,13Z,15E,19Z)-2OH(7S, 17S)); PA(22:6(4Z,7Z,10Z,13Z,16Z,19Z)/24:0); PA(22:6(4Z,7Z,10Z,13Z,16Z,19Z)/24:1(15Z)); PA(22:6(4Z,7Z,10Z,13Z,16Z,19Z)/5-iso PGF2VI); PA(22:6(4Z,7Z,10Z,13Z,16Z,19Z)/6 keto-PGF1alpha); PA(22:6(4Z,7Z,10Z,13Z,16Z,19Z)/LTE4); PA(22:6(4Z,7Z,10Z,13Z,16Z,19Z)/PGD1); PA(22:6(4Z,7Z,10Z,13Z,16Z,19Z)/PGD2); PA(22:6(4Z,7Z,10Z,13Z,16Z,19Z)/PGE1); PA(22:6(4Z,7Z,10Z,13Z,16Z,19Z)/PGE2); PA(22:6(4Z,7Z,10Z,13Z,16Z,19Z)/PGF1alpha); PA(22:6(4Z,7Z,10Z,13Z,16Z,19Z)/PGF2alpha); PA(22:6(4Z,7Z,10Z,13Z,16Z,19Z)/PGJ2); PA(22:6(4Z,7Z,10Z,13Z,16Z,19Z)/TXB2); PA(22:6(4Z,7Z,11E,13Z,15E,19Z)-2OH(10S,17)/10:0); PA(22:6(4Z,7Z,11E,13Z,15E,19Z)-2OH(10S,17)/12:0); PA(22:6(4Z,7Z,11E,13Z,15E,19Z)-2OH(10S,17)/13:0); PA(22:6(4Z,7Z,11E,13Z,15E,19Z)-2OH(10S,17)/14:0); PA(22:6(4Z,7Z,11E,13Z,15E,19Z)-2OH(10S,17)/14:1(9Z)); PA(22:6(4Z,7Z,11E,13Z,15E,19Z)-2OH(10S,17)/15:0); PA(22:6(4Z,7Z,11E,13Z,15E,19Z)-2OH(10S,17)/16:0); PA(22:6(4Z,7Z,11E,13Z,15E,19Z)-2OH(10S,17)/16:1(9Z)); PA(22:6(4Z,7Z,11E,13Z,15E,19Z)-2OH(10S,17)/17:0); PA(22:6(4Z,7Z,11E,13Z,15E,19Z)-2OH(10S,17)/18:0); PA(22:6(4Z,7Z,11E,13Z,15E,19Z)-2OH(10S,17)/18:1(11Z)); PA(22:6(4Z,7Z,11E,13Z,15E,19Z)-2OH(10S,17)/18:1(9Z)); PA(22:6(4Z,7Z,11E,13Z,15E,19Z)-2OH(10S,17)/18:2(9Z,11Z)); PA(22:6(4Z,7Z,11E,13Z,15E,19Z)-2OH(10S,17)/18:2(9Z,12Z)); PA(22:6(4Z,7Z,11E,13Z,15E,19Z)-2OH(10S,17)/18:3(6Z,9Z,12Z)); PA(22:6(4Z,7Z,11E,13Z,15E,19Z)-2OH(10S,17)/18:3(9Z,12Z,15Z)); PA(22:6(4Z,7Z,11E,13Z,15E,19Z)-2OH(10S,17)/18:4(6Z,9Z,12Z,15Z)); PA(22:6(4Z,7Z,11E,13Z,15E,19Z)-2OH(10S,17)/19:0); PA(22:6(4Z,7Z,11E,13Z,15E,19Z)-2OH(10S,17)/19:2(10Z,13Z)); PA(22:6(4Z,7Z,11E,13Z,15E,19Z)-2OH(10S,17)/20:0); PA(22:6(4Z,7Z,11E,13Z,15E,19Z)-2OH(10S,17)/20:1(11Z)); PA(22:6(4Z,7Z,11E,13Z,15E,19Z)-2OH(10S,17)/20:2(11Z,14Z)); PA(22:6(4Z,7Z,11E,13Z,15E,19Z)-2OH(10S,17)/20:3(5Z,8Z,11Z)); PA(22:6(4Z,7Z,11E,13Z,15E,19Z)-2OH(10S,17)/20:3(8Z,11Z,14Z)); PA(22:6(4Z,7Z,11E,13Z,15E,19Z)-2OH(10S,17)/20:4(5Z,8Z,11Z,14Z)); PA(22:6(4Z,7Z,11E,13Z,15E,19Z)-2OH(10S,17)/20:4(8Z,11Z,14Z,17Z)); PA(22:6(4Z,7Z,11E,13Z,15E,19Z)-2OH(10S,17)/20:5(5Z,8Z,11Z,14Z,17Z)); PA(22:6(4Z,7Z,11E,13Z,15E,19Z)-2OH(10S,17)/21:0); PA(22:6(4Z,7Z,11E,13Z,15E,19Z)-2OH(10S,17)/22:0); PA(22:6(4Z,7Z,11E,13Z,15E,19Z)-2OH(10S,17)/22:1(13Z)); PA(22:6(4Z,7Z,11E,13Z,15E,19Z)-2OH(10S,17)/22:2(13Z,16Z)); PA(22:6(4Z,7Z,11E,13Z,15E,19Z)-2OH(10S,17)/22:4(7Z,10Z,13Z,16Z)); PA(22:6(4Z,7Z,11E,13Z,15E,19Z)-2OH(10S,17)/22:5(4Z,7Z,10Z,13Z,16Z)); PA(22:6(4Z,7Z,11E,13Z,15E,19Z)-2OH(10S,17)/22:5(7Z,10Z,13Z,16Z,19Z)); PA(22:6(4Z,7Z,11E,13Z,15E,19Z)-2OH(10S,17)/22:6(4Z,7Z,10Z,13Z,16Z,19Z)); PA(22:6(4Z,7Z,11E,13Z,15E,19Z)-2OH(10S,17)/24:0); PA(22:6(4Z,7Z,11E,13Z,15E,19Z)-2OH(10S,17)/24:1(15Z)); PA(22:6(4Z,7Z,11E,13Z,15E,19Z)-2OH(10S,17)/2:0); PA(22:6(4Z,7Z,11E,13Z,15E,19Z)-2OH(10S,17)/8:0); PA(22:6(4Z,7Z,11E,13Z,15E,19Z)-2OH(10S,17)/a-13:0); PA(22:6(4Z,7Z,11E,13Z,15E,19Z)-2OH(10S,17)/a-15:0); PA(22:6(4Z,7Z,11E,13Z,15E,19Z)-2OH(10S,17)/a-17:0); PA(22:6(4Z,7Z,11E,13Z,15E,19Z)-2OH(10S,17)/a-21:0); PA(22:6(4Z,7Z,11E,13Z,15E,19Z)-2OH(10S,17)/a-25:0); PA(22:6(4Z,7Z,11E,13Z,15E,19Z)-2OH(10S,17)/i-12:0); PA(22:6(4Z,7Z,11E,13Z,15E,19Z)-2OH(10S,17)/i-13:0); PA(22:6(4Z,7Z,11E,13Z,15E,19Z)-2OH(10S,17)/i-14:0); PA(22:6(4Z,7Z,11E,13Z,15E,19Z)-2OH(10S,17)/i-15:0); PA(22:6(4Z,7Z,11E,13Z,15E,19Z)-2OH(10S,17)/i-16:0); PA(22:6(4Z,7Z,11E,13Z,15E,19Z)-2OH(10S,17)/i-17:0); PA(22:6(4Z,7Z,11E,13Z,15E,19Z)-2OH(10S,17)/i-18:0); PA(22:6(4Z,7Z,11E,13Z,15E,19Z)-2OH(10S,17)/i-19:0); PA(22:6(4Z,7Z,11E,13Z,15E,19Z)-2OH(10S,17)/i-20:0); PA(22:6(4Z,7Z,11E,13Z,15E,19Z)-2OH(10S,17)/i-21:0); PA(22:6(4Z,7Z,11E,13Z,15E,19Z)-2OH(10S,17)/i-22:0); PA(22:6(4Z,7Z,11E,13Z,15E,19Z)-2OH(10S,17)/i-24:0); PA(22:6(4Z,7Z,11E,13Z,15E,19Z)-2OH(10S,17)/P-16:0); PA(22:6(4Z,8Z,10Z,13Z,16Z,19Z)-OH(7)/10:0); PA(22:6(4Z,8Z,10Z,13Z,16Z,19Z)-OH(7)/12:0); PA(22:6(4Z,8Z,10Z,13Z,16Z,19Z)-OH(7)/13:0); PA(22:6(4Z,8Z,10Z,13Z,16Z,19Z)-OH(7)/14:0); PA(22:6(4Z,8Z,10Z,13Z,16Z,19Z)-OH(7)/14:1(9Z)); PA(22:6(4Z,8Z,10Z,13Z,16Z,19Z)-OH(7)/15:0); PA(22:6(4Z,8Z,10Z,13Z,16Z,19Z)-OH(7)/16:0); PA(22:6(4Z,8Z,10Z,13Z,16Z,19Z)-OH(7)/16:1(9Z)); PA(22:6(4Z,8Z,10Z,13Z,16Z,19Z)-OH(7)/17:0); PA(22:6(4Z,8Z,10Z,13Z,16Z,19Z)-OH(7)/18:0); PA(22:6(4Z,8Z,10Z,13Z,16Z,19Z)-OH(7)/18:1(11Z)); PA(22:6(4Z,8Z,10Z,13Z,16Z,19Z)-OH(7)/18:1(9Z)); PA(22:6(4Z,8Z,10Z,13Z,16Z,19Z)-OH(7)/18:2(9Z,11Z)); PA(22:6(4Z,8Z,10Z,13Z,16Z,19Z)-OH(7)/18:2(9Z,12Z)); PA(22:6(4Z,8Z,10Z,13Z,16Z,19Z)-OH(7)/18:3(6Z,9Z,12Z)); PA(22:6(4Z,8Z,10Z,13Z,16Z,19Z)-OH(7)/18:3(9Z,12Z,15Z)); PA(22:6(4Z,8Z,10Z,13Z,16Z,19Z)-OH(7)/18:4(6Z,9Z,12Z,15Z)); PA(22:6(4Z,8Z,10Z,13Z,16Z,19Z)-OH(7)/19:0); PA(22:6(4Z,8Z,10Z,13Z,16Z,19Z)-OH(7)/19:2(10Z,13Z)); PA(22:6(4Z,8Z,10Z,13Z,16Z,19Z)-OH(7)/20:0); PA(22:6(4Z,8Z,10Z,13Z,16Z,19Z)-OH(7)/20:1(11Z)); PA(22:6(4Z,8Z,10Z,13Z,16Z,19Z)-OH(7)/20:2(11Z,14Z)); PA(22:6(4Z,8Z,10Z,13Z,16Z,19Z)-OH(7)/20:3(5Z,8Z,11Z)); PA(22:6(4Z,8Z,10Z,13Z,16Z,19Z)-OH(7)/20:3(8Z,11Z,14Z)); PA(22:6(4Z,8Z,10Z,13Z,16Z,19Z)-OH(7)/20:4(5Z,8Z,11Z,14Z)); PA(22:6(4Z,8Z,10Z,13Z,16Z,19Z)-OH(7)/20:4(8Z,11Z,14Z,17Z)); PA(22:6(4Z,8Z,10Z,13Z,16Z,19Z)-OH(7)/20:5(5Z,8Z,11Z,14Z,17Z)); PA(22:6(4Z,8Z,10Z,13Z,16Z,19Z)-OH(7)/21:0); PA(22:6(4Z,8Z,10Z,13Z,16Z,19Z)-OH(7)/22:0); PA(22:6(4Z,8Z,10Z,13Z,16Z,19Z)-OH(7)/22:1(13Z)); PA(22:6(4Z,8Z,10Z,13Z,16Z,19Z)-OH(7)/22:2(13Z,16Z)); PA(22:6(4Z,8Z,10Z,13Z,16Z,19Z)-OH(7)/22:4(7Z,10Z,13Z,16Z)); PA(22:6(4Z,8Z,10Z,13Z,16Z,19Z)-OH(7)/22:5(4Z,7Z,10Z,13Z,16Z)); PA(22:6(4Z,8Z,10Z,13Z,16Z,19Z)-OH(7)/22:5(7Z,10Z,13Z,16Z,19Z)); PA(22:6(4Z,8Z,10Z,13Z,16Z,19Z)-OH(7)/22:6(4Z,7Z,10Z,13Z,16Z,19Z)); PA(22:6(4Z,8Z,10Z,13Z,16Z,19Z)-OH(7)/24:0); PA(22:6(4Z,8Z,10Z,13Z,16Z,19Z)-OH(7)/24:1(15Z)); PA(22:6(4Z,8Z,10Z,13Z,16Z,19Z)-OH(7)/2:0); PA(22:6(4Z,8Z,10Z,13Z,16Z,19Z)-OH(7)/8:0); PA(22:6(4Z,8Z,10Z,13Z,16Z,19Z)-OH(7)/a-13:0); PA(22:6(4Z,8Z,10Z,13Z,16Z,19Z)-OH(7)/a-15:0); PA(22:6(4Z,8Z,10Z,13Z,16Z,19Z)-OH(7)/a-17:0); PA(22:6(4Z,8Z,10Z,13Z,16Z,19Z)-OH(7)/a-21:0); PA(22:6(4Z,8Z,10Z,13Z,16Z,19Z)-OH(7)/a-25:0); PA(22:6(4Z,8Z,10Z,13Z,16Z,19Z)-OH(7)/i-12:0); PA(22:6(4Z,8Z,10Z,13Z,16Z,19Z)-OH(7)/i-13:0); PA(22:6(4Z,8Z,10Z,13Z,16Z,19Z)-OH(7)/i-14:0); PA(22:6(4Z,8Z,10Z,13Z,16Z,19Z)-OH(7)/i-15:0); PA(22:6(4Z,8Z,10Z,13Z,16Z,19Z)-OH(7)/i-16:0); PA(22:6(4Z,8Z,10Z,13Z,16Z,19Z)-OH(7)/i-17:0); PA(22:6(4Z,8Z,10Z,13Z,16Z,19Z)-OH(7)/i-18:0); PA(22:6(4Z,8Z,10Z,13Z,16Z,19Z)-OH(7)/i-19:0); PA(22:6(4Z,8Z,10Z,13Z,16Z,19Z)-OH(7)/i-20:0); PA(22:6(4Z,8Z,10Z,13Z,16Z,19Z)-OH(7)/i-21:0); PA(22:6(4Z,8Z,10Z,13Z,16Z,19Z)-OH(7)/i-22:0); PA(22:6(4Z,8Z,10Z,13Z,16Z,19Z)-OH(7)/i-24:0); PA(22:6(4Z,8Z,10Z,13Z,16Z,19Z)-OH(7)/P-16:0); PA(22:6(5Z,7Z,10Z,13Z,16Z,19Z)-OH(4)/10:0); PA(22:6(5Z,7Z,10Z,13Z,16Z,19Z)-OH(4)/12:0); PA(22:6(5Z,7Z,10Z,13Z,16Z,19Z)-OH(4)/13:0); PA(22:6(5Z,7Z,10Z,13Z,16Z,19Z)-OH(4)/14:0); PA(22:6(5Z,7Z,10Z,13Z,16Z,19Z)-OH(4)/14:1(9Z)); PA(22:6(5Z,7Z,10Z,13Z,16Z,19Z)-OH(4)/15:0); PA(22:6(5Z,7Z,10Z,13Z,16Z,19Z)-OH(4)/16:0); PA(22:6(5Z,7Z,10Z,13Z,16Z,19Z)-OH(4)/16:1(9Z)); PA(22:6(5Z,7Z,10Z,13Z,16Z,19Z)-OH(4)/17:0); PA(22:6(5Z,7Z,10Z,13Z,16Z,19Z)-OH(4)/18:0); PA(22:6(5Z,7Z,10Z,13Z,16Z,19Z)-OH(4)/18:1(11Z)); PA(22:6(5Z,7Z,10Z,13Z,16Z,19Z)-OH(4)/18:1(9Z)); PA(22:6(5Z,7Z,10Z,13Z,16Z,19Z)-OH(4)/18:2(9Z,11Z)); PA(22:6(5Z,7Z,10Z,13Z,16Z,19Z)-OH(4)/18:2(9Z,12Z)); PA(22:6(5Z,7Z,10Z,13Z,16Z,19Z)-OH(4)/18:3(6Z,9Z,12Z)); PA(22:6(5Z,7Z,10Z,13Z,16Z,19Z)-OH(4)/18:3(9Z,12Z,15Z)); PA(22:6(5Z,7Z,10Z,13Z,16Z,19Z)-OH(4)/18:4(6Z,9Z,12Z,15Z)); PA(22:6(5Z,7Z,10Z,13Z,16Z,19Z)-OH(4)/19:0); PA(22:6(5Z,7Z,10Z,13Z,16Z,19Z)-OH(4)/19:2(10Z,13Z)); PA(22:6(5Z,7Z,10Z,13Z,16Z,19Z)-OH(4)/20:0); PA(22:6(5Z,7Z,10Z,13Z,16Z,19Z)-OH(4)/20:1(11Z)); PA(22:6(5Z,7Z,10Z,13Z,16Z,19Z)-OH(4)/20:2(11Z,14Z)); PA(22:6(5Z,7Z,10Z,13Z,16Z,19Z)-OH(4)/20:3(5Z,8Z,11Z)); PA(22:6(5Z,7Z,10Z,13Z,16Z,19Z)-OH(4)/20:3(8Z,11Z,14Z)); PA(22:6(5Z,7Z,10Z,13Z,16Z,19Z)-OH(4)/20:4(5Z,8Z,11Z,14Z)); PA(22:6(5Z,7Z,10Z,13Z,16Z,19Z)-OH(4)/20:4(8Z,11Z,14Z,17Z)); PA(22:6(5Z,7Z,10Z,13Z,16Z,19Z)-OH(4)/20:5(5Z,8Z,11Z,14Z,17Z)); PA(22:6(5Z,7Z,10Z,13Z,16Z,19Z)-OH(4)/21:0); PA(22:6(5Z,7Z,10Z,13Z,16Z,19Z)-OH(4)/22:0); PA(22:6(5Z,7Z,10Z,13Z,16Z,19Z)-OH(4)/22:1(13Z)); PA(22:6(5Z,7Z,10Z,13Z,16Z,19Z)-OH(4)/22:2(13Z,16Z)); PA(22:6(5Z,7Z,10Z,13Z,16Z,19Z)-OH(4)/22:4(7Z,10Z,13Z,16Z)); PA(22:6(5Z,7Z,10Z,13Z,16Z,19Z)-OH(4)/22:5(4Z,7Z,10Z,13Z,16Z)); PA(22:6(5Z,7Z,10Z,13Z,16Z,19Z)-OH(4)/22:5(7Z,10Z,13Z,16Z,19Z)); PA(22:6(5Z,7Z,10Z,13Z,16Z,19Z)-OH(4)/22:6(4Z,7Z,10Z,13Z,16Z,19Z)); PA(22:6(5Z,7Z,10Z,13Z,16Z,19Z)-OH(4)/24:0); PA(22:6(5Z,7Z,10Z,13Z,16Z,19Z)-OH(4)/24:1(15Z)); PA(22:6(5Z,7Z,10Z,13Z,16Z,19Z)-OH(4)/8:0); PA(22:6(5Z,7Z,10Z,13Z,16Z,19Z)-OH(4)/a-13:0); PA(22:6(5Z,7Z,10Z,13Z,16Z,19Z)-OH(4)/a-15:0); PA(22:6(5Z,7Z,10Z,13Z,16Z,19Z)-OH(4)/a-17:0); PA(22:6(5Z,7Z,10Z,13Z,16Z,19Z)-OH(4)/a-21:0); PA(22:6(5Z,7Z,10Z,13Z,16Z,19Z)-OH(4)/a-25:0); PA(22:6(5Z,7Z,10Z,13Z,16Z,19Z)-OH(4)/i-12:0); PA(22:6(5Z,7Z,10Z,13Z,16Z,19Z)-OH(4)/i-13:0); PA(22:6(5Z,7Z,10Z,13Z,16Z,19Z)-OH(4)/i-14:0); PA(22:6(5Z,7Z,10Z,13Z,16Z,19Z)-OH(4)/i-15:0); PA(22:6(5Z,7Z,10Z,13Z,16Z,19Z)-OH(4)/i-16:0); PA(22:6(5Z,7Z,10Z,13Z,16Z,19Z)-OH(4)/i-17:0); PA(22:6(5Z,7Z,10Z,13Z,16Z,19Z)-OH(4)/i-18:0); PA(22:6(5Z,7Z,10Z,13Z,16Z,19Z)-OH(4)/i-19:0); PA(22:6(5Z,7Z,10Z,13Z,16Z,19Z)-OH(4)/i-20:0); PA(22:6(5Z,7Z,10Z,13Z,16Z,19Z)-OH(4)/i-21:0); PA(22:6(5Z,7Z,10Z,13Z,16Z,19Z)-OH(4)/i-22:0); PA(22:6(5Z,7Z,10Z,13Z,16Z,19Z)-OH(4)/i-24:0); PA(22:6(5Z,7Z,10Z,13Z,16Z,19Z)-OH(4)/P-16:0); PA(22:6(5Z,8E,10Z,13Z,15E,19Z)-2OH(7S, 17S)/10:0); PA(22:6(5Z,8E,10Z,13Z,15E,19Z)-2OH(7S, 17S)/12:0); PA(22:6(5Z,8E,10Z,13Z,15E,19Z)-2OH(7S, 17S)/13:0); PA(22:6(5Z,8E,10Z,13Z,15E,19Z)-2OH(7S, 17S)/14:0); PA(22:6(5Z,8E,10Z,13Z,15E,19Z)-2OH(7S, 17S)/14:1(9Z)); PA(22:6(5Z,8E,10Z,13Z,15E,19Z)-2OH(7S, 17S)/15:0); PA(22:6(5Z,8E,10Z,13Z,15E,19Z)-2OH(7S, 17S)/16:0); PA(22:6(5Z,8E,10Z,13Z,15E,19Z)-2OH(7S, 17S)/16:1(9Z)); PA(22:6(5Z,8E,10Z,13Z,15E,19Z)-2OH(7S, 17S)/17:0); PA(22:6(5Z,8E,10Z,13Z,15E,19Z)-2OH(7S, 17S)/18:0); PA(22:6(5Z,8E,10Z,13Z,15E,19Z)-2OH(7S, 17S)/18:1(11Z)); PA(22:6(5Z,8E,10Z,13Z,15E,19Z)-2OH(7S, 17S)/18:1(9Z)); PA(22:6(5Z,8E,10Z,13Z,15E,19Z)-2OH(7S, 17S)/18:2(9Z,11Z)); PA(22:6(5Z,8E,10Z,13Z,15E,19Z)-2OH(7S, 17S)/18:2(9Z,12Z)); PA(22:6(5Z,8E,10Z,13Z,15E,19Z)-2OH(7S, 17S)/18:3(6Z,9Z,12Z)); PA(22:6(5Z,8E,10Z,13Z,15E,19Z)-2OH(7S, 17S)/18:3(9Z,12Z,15Z)); PA(22:6(5Z,8E,10Z,13Z,15E,19Z)-2OH(7S, 17S)/18:4(6Z,9Z,12Z,15Z)); PA(22:6(5Z,8E,10Z,13Z,15E,19Z)-2OH(7S, 17S)/19:0); PA(22:6(5Z,8E,10Z,13Z,15E,19Z)-2OH(7S, 17S)/19:2(10Z,13Z)); PA(22:6(5Z,8E,10Z,13Z,15E,19Z)-2OH(7S, 17S)/20:0); PA(22:6(5Z,8E,10Z,13Z,15E,19Z)-2OH(7S, 17S)/20:1(11Z)); PA(22:6(5Z,8E,10Z,13Z,15E,19Z)-2OH(7S, 17S)/20:2(11Z,14Z)); PA(22:6(5Z,8E,10Z,13Z,15E,19Z)-2OH(7S, 17S)/20:3(5Z,8Z,11Z)); PA(22:6(5Z,8E,10Z,13Z,15E,19Z)-2OH(7S, 17S)/20:3(8Z,11Z,14Z)); PA(22:6(5Z,8E,10Z,13Z,15E,19Z)-2OH(7S, 17S)/20:4(5Z,8Z,11Z,14Z)); PA(22:6(5Z,8E,10Z,13Z,15E,19Z)-2OH(7S, 17S)/20:4(8Z,11Z,14Z,17Z)); PA(22:6(5Z,8E,10Z,13Z,15E,19Z)-2OH(7S, 17S)/20:5(5Z,8Z,11Z,14Z,17Z)); PA(22:6(5Z,8E,10Z,13Z,15E,19Z)-2OH(7S, 17S)/21:0); PA(22:6(5Z,8E,10Z,13Z,15E,19Z)-2OH(7S, 17S)/22:0); PA(22:6(5Z,8E,10Z,13Z,15E,19Z)-2OH(7S, 17S)/22:1(13Z)); PA(22:6(5Z,8E,10Z,13Z,15E,19Z)-2OH(7S, 17S)/22:2(13Z,16Z)); PA(22:6(5Z,8E,10Z,13Z,15E,19Z)-2OH(7S, 17S)/22:4(7Z,10Z,13Z,16Z)); PA(22:6(5Z,8E,10Z,13Z,15E,19Z)-2OH(7S, 17S)/22:5(4Z,7Z,10Z,13Z,16Z)); PA(22:6(5Z,8E,10Z,13Z,15E,19Z)-2OH(7S, 17S)/22:5(7Z,10Z,13Z,16Z,19Z)); PA(22:6(5Z,8E,10Z,13Z,15E,19Z)-2OH(7S, 17S)/22:6(4Z,7Z,10Z,13Z,16Z,19Z)); PA(22:6(5Z,8E,10Z,13Z,15E,19Z)-2OH(7S, 17S)/24:0); PA(22:6(5Z,8E,10Z,13Z,15E,19Z)-2OH(7S, 17S)/24:1(15Z)); PA(22:6(5Z,8E,10Z,13Z,15E,19Z)-2OH(7S, 17S)/2:0); PA(22:6(5Z,8E,10Z,13Z,15E,19Z)-2OH(7S, 17S)/8:0); PA(22:6(5Z,8E,10Z,13Z,15E,19Z)-2OH(7S, 17S)/a-13:0); PA(22:6(5Z,8E,10Z,13Z,15E,19Z)-2OH(7S, 17S)/a-15:0); PA(22:6(5Z,8E,10Z,13Z,15E,19Z)-2OH(7S, 17S)/a-17:0); PA(22:6(5Z,8E,10Z,13Z,15E,19Z)-2OH(7S, 17S)/a-21:0); PA(22:6(5Z,8E,10Z,13Z,15E,19Z)-2OH(7S, 17S)/a-25:0); PA(22:6(5Z,8E,10Z,13Z,15E,19Z)-2OH(7S, 17S)/i-12:0); PA(22:6(5Z,8E,10Z,13Z,15E,19Z)-2OH(7S, 17S)/i-13:0); PA(22:6(5Z,8E,10Z,13Z,15E,19Z)-2OH(7S, 17S)/i-14:0); PA(22:6(5Z,8E,10Z,13Z,15E,19Z)-2OH(7S, 17S)/i-15:0); PA(22:6(5Z,8E,10Z,13Z,15E,19Z)-2OH(7S, 17S)/i-16:0); PA(22:6(5Z,8E,10Z,13Z,15E,19Z)-2OH(7S, 17S)/i-17:0); PA(22:6(5Z,8E,10Z,13Z,15E,19Z)-2OH(7S, 17S)/i-18:0); PA(22:6(5Z,8E,10Z,13Z,15E,19Z)-2OH(7S, 17S)/i-19:0); PA(22:6(5Z,8E,10Z,13Z,15E,19Z)-2OH(7S, 17S)/i-20:0); PA(22:6(5Z,8E,10Z,13Z,15E,19Z)-2OH(7S, 17S)/i-21:0); PA(22:6(5Z,8E,10Z,13Z,15E,19Z)-2OH(7S, 17S)/i-22:0); PA(22:6(5Z,8E,10Z,13Z,15E,19Z)-2OH(7S, 17S)/i-24:0); PA(22:6(5Z,8E,10Z,13Z,15E,19Z)-2OH(7S, 17S)/P-16:0); PA(24:0/14:0); PA(24:0/14:1(9Z)); PA(24:0/15:0); PA(24:0/16:0); PA(24:0/16:1(9Z)); PA(24:0/18:0); PA(24:0/18:1(11Z)); PA(24:0/18:1(12Z)-2OH(9,10)); PA(24:0/18:1(12Z)-O(9S,10R)); PA(24:0/18:1(9Z)); PA(24:0/18:1(9Z)-O(12,13)); PA(24:0/18:2(10E,12Z)+=O(9)); PA(24:0/18:2(9Z,11E)+=O(13)); PA(24:0/18:2(9Z,12Z)); PA(24:0/18:3(10,12,15)-OH(9)); PA(24:0/18:3(6Z,9Z,12Z)); PA(24:0/18:3(9,11,15)-OH(13)); PA(24:0/18:3(9Z,12Z,15Z)); PA(24:0/18:4(6Z,9Z,12Z,15Z)); PA(24:0/20:0); PA(24:0/20:1(11Z)); PA(24:0/20:2(11Z,14Z)); PA(24:0/20:3(5Z,11Z,14Z)-O(8,9)); PA(24:0/20:3(5Z,8Z,11Z)); PA(24:0/20:3(5Z,8Z,11Z)-O(14R,15S)); PA(24:0/20:3(5Z,8Z,14Z)-O(11S,12R)); PA(24:0/20:3(6,8,11)-OH(5)); PA(24:0/20:3(8Z,11Z,14Z)); PA(24:0/20:3(8Z,11Z,14Z)-2OH(5,6)); PA(24:0/20:3(8Z,11Z,14Z)-O(5,6)); PA(24:0/20:4(5E,8Z,12Z,14Z)-OH(11R)); PA(24:0/20:4(5Z,7E,11Z,14Z)-OH(9)); PA(24:0/20:4(5Z,8Z,10E,14Z)-OH(12S)); PA(24:0/20:4(5Z,8Z,11Z,13E)+=O(15)); PA(24:0/20:4(5Z,8Z,11Z,13E)-OH(15S)); PA(24:0/20:4(5Z,8Z,11Z,14Z)); PA(24:0/20:4(5Z,8Z,11Z,14Z)-OH(16R)); PA(24:0/20:4(5Z,8Z,11Z,14Z)-OH(17)); PA(24:0/20:4(5Z,8Z,11Z,14Z)-OH(18R)); PA(24:0/20:4(5Z,8Z,11Z,14Z)-OH(19S)); PA(24:0/20:4(5Z,8Z,11Z,14Z)-OH(20)); PA(24:0/20:4(6E,8Z,11Z,13E)-2OH(5S,15S)); PA(24:0/20:4(6E,8Z,11Z,14Z)+=O(5)); PA(24:0/20:4(6E,8Z,11Z,14Z)-OH(5S)); PA(24:0/20:4(6Z,8E,10E,14Z)-2OH(5S,12R)); PA(24:0/20:4(7E,9E,11Z,13E)-3OH(5S,6R,15S)); PA(24:0/20:4(8Z,11Z,14Z,17Z)); PA(24:0/20:4(8Z,11Z,14Z,17Z)-2OH(5S,6R)); PA(24:0/20:5(5Z,8Z,10E,14Z,17Z)-OH(12)); PA(24:0/20:5(5Z,8Z,11Z,14Z,16E)-OH(18)); PA(24:0/20:5(5Z,8Z,11Z,14Z,16E)-OH(18R)); PA(24:0/20:5(5Z,8Z,11Z,14Z,17Z)); PA(24:0/20:5(6E,8Z,11Z,14Z,17Z)-OH(5)); PA(24:0/20:5(7Z,9Z,11E,13E,17Z)-3OH(5,6,15)); PA(24:0/22:0); PA(24:0/22:1(13Z)); PA(24:0/22:2(13Z,16Z)); PA(24:0/22:4(7Z,10Z,13Z,16Z)); PA(24:0/22:5(4Z,7Z,10Z,13Z,16Z)); PA(24:0/22:5(4Z,7Z,10Z,13Z,19Z)-O(16,17)); PA(24:0/22:5(7Z,10Z,13Z,16Z,19Z)); PA(24:0/22:6(4Z,7Z,10Z,12E,16Z,19Z)-OH(14)); PA(24:0/22:6(4Z,7Z,10Z,13E,15E,19Z)-OH(17)); PA(24:0/22:6(4Z,7Z,10Z,13Z,16Z,19Z)); PA(24:0/22:6(4Z,7Z,11E,13Z,15E,19Z)-2OH(10S,17)); PA(24:0/22:6(4Z,8Z,10Z,13Z,16Z,19Z)-OH(7)); PA(24:0/22:6(5Z,7Z,10Z,13Z,16Z,19Z)-OH(4)); PA(24:0/22:6(5Z,8E,10Z,13Z,15E,19Z)-2OH(7S, 17S)); PA(24:0/24:0); PA(24:0/24:1(15Z)); PA(24:0/5-iso PGF2VI); PA(24:0/6 keto-PGF1alpha); PA(24:0/LTE4); PA(24:0/PGD1); PA(24:0/PGD2); PA(24:0/PGE1); PA(24:0/PGE2); PA(24:0/PGF1alpha); PA(24:0/PGF2alpha); PA(24:0/PGJ2); PA(24:0/TXB2); PA(24:1(15Z)/14:0); PA(24:1(15Z)/14:1(9Z)); PA(24:1(15Z)/15:0); PA(24:1(15Z)/16:0); PA(24:1(15Z)/16:1(9Z)); PA(24:1(15Z)/18:0); PA(24:1(15Z)/18:1(11Z)); PA(24:1(15Z)/18:1(12Z)-2OH(9,10)); PA(24:1(15Z)/18:1(12Z)-O(9S,10R)); PA(24:1(15Z)/18:1(9Z)); PA(24:1(15Z)/18:1(9Z)-O(12,13)); PA(24:1(15Z)/18:2(10E,12Z)+=O(9)); PA(24:1(15Z)/18:2(9Z,11E)+=O(13)); PA(24:1(15Z)/18:2(9Z,12Z)); PA(24:1(15Z)/18:3(10,12,15)-OH(9)); PA(24:1(15Z)/18:3(6Z,9Z,12Z)); PA(24:1(15Z)/18:3(9,11,15)-OH(13)); PA(24:1(15Z)/18:3(9Z,12Z,15Z)); PA(24:1(15Z)/18:4(6Z,9Z,12Z,15Z)); PA(24:1(15Z)/20:0); PA(24:1(15Z)/20:1(11Z)); PA(24:1(15Z)/20:2(11Z,14Z)); PA(24:1(15Z)/20:3(5Z,11Z,14Z)-O(8,9)); PA(24:1(15Z)/20:3(5Z,8Z,11Z)); PA(24:1(15Z)/20:3(5Z,8Z,11Z)-O(14R,15S)); PA(24:1(15Z)/20:3(5Z,8Z,14Z)-O(11S,12R)); PA(24:1(15Z)/20:3(6,8,11)-OH(5)); PA(24:1(15Z)/20:3(8Z,11Z,14Z)); PA(24:1(15Z)/20:3(8Z,11Z,14Z)-2OH(5,6)); PA(24:1(15Z)/20:3(8Z,11Z,14Z)-O(5,6)); PA(24:1(15Z)/20:4(5E,8Z,12Z,14Z)-OH(11R)); PA(24:1(15Z)/20:4(5Z,7E,11Z,14Z)-OH(9)); PA(24:1(15Z)/20:4(5Z,8Z,10E,14Z)-OH(12S)); PA(24:1(15Z)/20:4(5Z,8Z,11Z,13E)+=O(15)); PA(24:1(15Z)/20:4(5Z,8Z,11Z,13E)-OH(15S)); PA(24:1(15Z)/20:4(5Z,8Z,11Z,14Z)); PA(24:1(15Z)/20:4(5Z,8Z,11Z,14Z)-OH(16R)); PA(24:1(15Z)/20:4(5Z,8Z,11Z,14Z)-OH(17)); PA(24:1(15Z)/20:4(5Z,8Z,11Z,14Z)-OH(18R)); PA(24:1(15Z)/20:4(5Z,8Z,11Z,14Z)-OH(19S)); PA(24:1(15Z)/20:4(5Z,8Z,11Z,14Z)-OH(20)); PA(24:1(15Z)/20:4(6E,8Z,11Z,13E)-2OH(5S,15S)); PA(24:1(15Z)/20:4(6E,8Z,11Z,14Z)+=O(5)); PA(24:1(15Z)/20:4(6E,8Z,11Z,14Z)-OH(5S)); PA(24:1(15Z)/20:4(6Z,8E,10E,14Z)-2OH(5S,12R)); PA(24:1(15Z)/20:4(7E,9E,11Z,13E)-3OH(5S,6R,15S)); PA(24:1(15Z)/20:4(8Z,11Z,14Z,17Z)); PA(24:1(15Z)/20:4(8Z,11Z,14Z,17Z)-2OH(5S,6R)); PA(24:1(15Z)/20:5(5Z,8Z,10E,14Z,17Z)-OH(12)); PA(24:1(15Z)/20:5(5Z,8Z,11Z,14Z,16E)-OH(18)); PA(24:1(15Z)/20:5(5Z,8Z,11Z,14Z,16E)-OH(18R)); PA(24:1(15Z)/20:5(5Z,8Z,11Z,14Z,17Z)); PA(24:1(15Z)/20:5(6E,8Z,11Z,14Z,17Z)-OH(5)); PA(24:1(15Z)/20:5(7Z,9Z,11E,13E,17Z)-3OH(5,6,15)); PA(24:1(15Z)/22:0); PA(24:1(15Z)/22:1(13Z)); PA(24:1(15Z)/22:2(13Z,16Z)); PA(24:1(15Z)/22:4(7Z,10Z,13Z,16Z)); PA(24:1(15Z)/22:5(4Z,7Z,10Z,13Z,16Z)); PA(24:1(15Z)/22:5(4Z,7Z,10Z,13Z,19Z)-O(16,17)); PA(24:1(15Z)/22:5(7Z,10Z,13Z,16Z,19Z)); PA(24:1(15Z)/22:6(4Z,7Z,10Z,12E,16Z,19Z)-OH(14)); PA(24:1(15Z)/22:6(4Z,7Z,10Z,13E,15E,19Z)-OH(17)); PA(24:1(15Z)/22:6(4Z,7Z,10Z,13Z,16Z,19Z)); PA(24:1(15Z)/22:6(4Z,7Z,11E,13Z,15E,19Z)-2OH(10S,17)); PA(24:1(15Z)/22:6(4Z,8Z,10Z,13Z,16Z,19Z)-OH(7)); PA(24:1(15Z)/22:6(5Z,7Z,10Z,13Z,16Z,19Z)-OH(4)); PA(24:1(15Z)/22:6(5Z,8E,10Z,13Z,15E,19Z)-2OH(7S, 17S)); PA(24:1(15Z)/24:0); PA(24:1(15Z)/24:1(15Z)); PA(24:1(15Z)/5-iso PGF2VI); PA(24:1(15Z)/6 keto-PGF1alpha); PA(24:1(15Z)/LTE4); PA(24:1(15Z)/PGD1); PA(24:1(15Z)/PGD2); PA(24:1(15Z)/PGE1); PA(24:1(15Z)/PGE2); PA(24:1(15Z)/PGF1alpha); PA(24:1(15Z)/PGF2alpha); PA(24:1(15Z)/PGJ2); PA(24:1(15Z)/TXB2); PA(2:0/18:1(12Z)-2OH(9,10)); PA(2:0/18:1(12Z)-O(9S,10R)); PA(2:0/18:1(9Z)-O(12,13)); PA(2:0/18:2(10E,12Z)+=O(9)); PA(2:0/18:2(9Z,11E)+=O(13)); PA(2:0/18:3(10,12,15)-OH(9)); PA(2:0/18:3(9,11,15)-OH(13)); PA(2:0/20:3(5Z,11Z,14Z)-O(8,9)); PA(2:0/20:3(5Z,8Z,11Z)-O(14R,15S)); PA(2:0/20:3(5Z,8Z,14Z)-O(11S,12R)); PA(2:0/20:3(6,8,11)-OH(5)); PA(2:0/20:3(8Z,11Z,14Z)-2OH(5,6)); PA(2:0/20:3(8Z,11Z,14Z)-O(5,6)); PA(2:0/20:4(5E,8Z,12Z,14Z)-OH(11R)); PA(2:0/20:4(5Z,7E,11Z,14Z)-OH(9)); PA(2:0/20:4(5Z,8Z,10E,14Z)-OH(12S)); PA(2:0/20:4(5Z,8Z,11Z,13E)+=O(15)); PA(2:0/20:4(5Z,8Z,11Z,13E)-OH(15S)); PA(2:0/20:4(5Z,8Z,11Z,14Z)-OH(16R)); PA(2:0/20:4(5Z,8Z,11Z,14Z)-OH(17)); PA(2:0/20:4(5Z,8Z,11Z,14Z)-OH(18R)); PA(2:0/20:4(5Z,8Z,11Z,14Z)-OH(19S)); PA(2:0/20:4(5Z,8Z,11Z,14Z)-OH(20)); PA(2:0/20:4(6E,8Z,11Z,13E)-2OH(5S,15S)); PA(2:0/20:4(6E,8Z,11Z,14Z)+=O(5)); PA(2:0/20:4(6E,8Z,11Z,14Z)-OH(5S)); PA(2:0/20:4(6Z,8E,10E,14Z)-2OH(5S,12R)); PA(2:0/20:4(7E,9E,11Z,13E)-3OH(5S,6R,15S)); PA(2:0/20:5(5Z,8Z,10E,14Z,17Z)-OH(12)); PA(2:0/20:5(5Z,8Z,11Z,14Z,16E)-OH(18)); PA(2:0/20:5(5Z,8Z,11Z,14Z,16E)-OH(18R)); PA(2:0/20:5(6E,8Z,11Z,14Z,17Z)-OH(5)); PA(2:0/20:5(7Z,9Z,11E,13E,17Z)-3OH(5,6,15)); PA(2:0/22:5(4Z,7Z,10Z,13Z,19Z)-O(16,17)); PA(2:0/22:6(4Z,7Z,10Z,12E,16Z,19Z)-OH(14)); PA(2:0/22:6(4Z,7Z,10Z,13E,15E,19Z)-OH(17)); PA(2:0/22:6(4Z,7Z,11E,13Z,15E,19Z)-2OH(10S,17)); PA(2:0/22:6(4Z,8Z,10Z,13Z,16Z,19Z)-OH(7)); PA(2:0/22:6(5Z,7Z,10Z,13Z,16Z,19Z)-OH(4)); PA(2:0/22:6(5Z,8E,10Z,13Z,15E,19Z)-2OH(7S, 17S)); PA(2:0/5-iso PGF2VI); PA(2:0/6 keto-PGF1alpha); PA(2:0/LTE4); PA(2:0/PGD1); PA(2:0/PGD2); PA(2:0/PGE1); PA(2:0/PGE2); PA(2:0/PGF1alpha); PA(2:0/PGF2alpha); PA(2:0/PGJ2); PA(2:0/TXB2); PA(5-iso PGF2VI/10:0); PA(5-iso PGF2VI/12:0); PA(5-iso PGF2VI/13:0); PA(5-iso PGF2VI/14:0); PA(5-iso PGF2VI/14:1(9Z)); PA(5-iso PGF2VI/15:0); PA(5-iso PGF2VI/16:0); PA(5-iso PGF2VI/17:0); PA(5-iso PGF2VI/18:0); PA(5-iso PGF2VI/18:1(11Z)); PA(5-iso PGF2VI/18:1(9Z)); PA(5-iso PGF2VI/18:2(9Z,11Z)); PA(5-iso PGF2VI/18:2(9Z,12Z)); PA(5-iso PGF2VI/18:3(6Z,9Z,12Z)); PA(5-iso PGF2VI/18:3(9Z,12Z,15Z)); PA(5-iso PGF2VI/18:4(6Z,9Z,12Z,15Z)); PA(5-iso PGF2VI/19:0); PA(5-iso PGF2VI/19:2(10Z,13Z)); PA(5-iso PGF2VI/20:0); PA(5-iso PGF2VI/20:1(11Z)); PA(5-iso PGF2VI/20:2(11Z,14Z)); PA(5-iso PGF2VI/20:3(5Z,8Z,11Z)); PA(5-iso PGF2VI/20:3(8Z,11Z,14Z)); PA(5-iso PGF2VI/20:4(5Z,8Z,11Z,14Z)); PA(5-iso PGF2VI/20:4(8Z,11Z,14Z,17Z)); PA(5-iso PGF2VI/20:5(5Z,8Z,11Z,14Z,17Z)); PA(5-iso PGF2VI/21:0); PA(5-iso PGF2VI/22:0); PA(5-iso PGF2VI/22:1(13Z)); PA(5-iso PGF2VI/22:2(13Z,16Z)); PA(5-iso PGF2VI/22:4(7Z,10Z,13Z,16Z)); PA(5-iso PGF2VI/22:5(4Z,7Z,10Z,13Z,16Z))